One subsystem of AGORA2 Escherichia coli 2845350, a genome-scale metabolic model of Escherichia coli 2845350, version 2.01: 17 reactions and 36 genes.

1. N-Acetylneuraminate lyase, EC 4.1.3.3
   N-acetylneuraminate → N-acetyl-D-mannosamine + Pyruvate  (cytosol)
   Genes: (WP_000224714.1 or EC2845350_RS19215) or (WP_000224714.1 or EC2845350_RS19215)
   Rhea 23299; KEGG R01811; MetaNetX MNXR95296

2. N-Acetyl-D-Mannosamine Kinase, EC 2.7.1.60
   N-acetyl-D-mannosamine + ATP → N-acetyl-D-mannosamine 6-phosphate(2-) + ADP + H+  (cytosol)
   Genes: EC2845350_RS19200 or WP_000209020.1
   Rhea 25256; KEGG R02705; MetaNetX MNXR95805

3. N-acetylmannosamine 6-phosphate epimerase, EC 5.1.3.9
   N-acetyl-D-mannosamine 6-phosphate(2-) ⇌ N-acetyl-D-glucosamine 6-phosphate(2-)  (cytosol)
   Genes: EC2845350_RS19205 or WP_001300570.1
   MetaNetX MNXR81674

4. Phosphoacetylglucosamine Mutase, EC 5.4.2.3
   N-acetyl-D-glucosamine 6-phosphate(2-) ⇌ N-Acetyl-D-glucosamine 1-phosphate  (cytosol)
   Genes: WP_001394919.1 or EC2845350_RS25660 or WP_000816471.1
   MetaNetX MNXR95250

5. UDP-N-Acetylglucosamine Diphosphorylase, EC 2.7.7.23
   N-Acetyl-D-glucosamine 1-phosphate + H+ + UTP → Diphosphate + UDP-N-acetyl-alpha-D-glucosamine(2-)  (cytosol)
   Genes: 1116124.3.4255_5_4.peg
   MetaNetX MNXR105033

6. UDP-N-acetylglucosamine 2-epimerase, EC 5.1.3.14
   UDP-N-acetyl-alpha-D-glucosamine(2-) ⇌ UDP-N-acetyl-D-mannosamine  (cytosol)
   Genes: WP_001720806.1 or WP_000734419.1 or EC2845350_RS12530 or EC2845350_RS17820 or EC2845350_RS22040 or WP_032141272.1
   MetaNetX MNXR55976

7. UDP-N-acetyl-D-mannosamine oxidoreductase, EC 1.1.1.336
   H2O + 2 NAD+ + UDP-N-acetyl-D-mannosamine → 3 H+ + 2 NADH + UDP-N-acetyl-D-mannosaminouronate  (cytosol)
   Genes: WP_000006621.1 or EC2845350_RS22045 or WP_001401115.1 or EC2845350_RS17815
   MetaNetX MNXR55975

8. UDP-N-acetyl-D-glucosamine 2-epimerase (Hydrolysis), EC 3.2.1.183, 5.1.3.14, 5.1.3.7
   H2O + UDP-N-acetyl-alpha-D-glucosamine(2-) ⇌ N-acetyl-D-mannosamine + H+ + UDP  (cytosol)
   Genes: WP_032141272.1 or EC2845350_RS22040 or EC2845350_RS17820 or WP_000734419.1 or EC2845350_RS12530 or WP_001720806.1
   KEGG R00414; MetaNetX MNXR105025

9. UDP-N-Acetylglucosamine 4-Epimerase, EC 5.1.3.7
   UDP-N-acetyl-alpha-D-glucosamine(2-) ⇌ UDP-N-acetyl-D-galactosamine(2-)  (cytosol)
   Genes: EC2845350_RS04910 or (WP_001586234.1 or EC2845350_RS04910)
   MetaNetX MNXR55978

10. UDP-N-acetylglucosamine acyltransferase, EC 2.3.1.129
   (R)-3-Hydroxytetradecanoyl-[acyl-carrier protein] + UDP-N-acetyl-alpha-D-glucosamine(2-) ⇌ acyl carrier protein + UDP-3-O-(3-hydroxytetradecanoyl)-N-acetylglucosamine  (cytosol)
   Genes: EC2845350_RS01575 or WP_000565966.1
   MetaNetX MNXR38095

11. UDP-N-acetylglucosamine 1-carboxyvinyltransferase (EC 2.5.1.7)
   Phosphoenolpyruvate + UDP-N-acetyl-alpha-D-glucosamine(2-) ⇌ phosphate + UDP-N-acetyl-3-O-(1-carboxyvinyl)-D-glucosamine  (cytosol)
   Genes: EC2845350_RS19060 or WP_000357259.1
   MetaNetX MNXR55980

12. N-Acetylglucosamine-6-Phosphate Deacetylase, EC 3.5.1.25
   N-acetyl-D-glucosamine 6-phosphate(2-) + H2O → Acetate + D-Glucosamine 6-phosphate  (cytosol)
   Genes: WP_001329081.1 or WP_000271154.1 or EC2845350_RS04415
   Rhea 22939; KEGG R02059; MetaNetX MNXR95528

13. Glucosamine-6-Phosphate Deaminase, EC 3.5.99.6
   D-Glucosamine 6-phosphate + H2O → D-Fructose 6-phosphate + Ammonium  (cytosol)
   Genes: WP_001401364.1 or EC2845350_RS04420 or WP_001237072.1
   Rhea 12175; KEGG R00765; MetaNetX MNXR99905

14. Glutamine-Fructose-6-Phosphate Transaminase, EC 2.6.1.16
   D-Fructose 6-phosphate + L-glutamine → D-Glucosamine 6-phosphate + L-glutamate  (cytosol)
   Genes: 1116124.3.4254.peg
   MetaNetX MNXR100107

15. Hexosaminidase, EC 3.2.1.52
   N,N-diacetylchitobiose + H2O ⇌ 2 N-acetyl-D-glucosamine  (cytosol)
   Genes: WP_001400218.1
   MetaNetX MNXR5635

16. UDPglucosamine 4-epimerase
   UDP-glucosamine ⇌ UDP-galactosamine  (cytosol)
   Genes: WP_001586234.1 or EC2845350_RS04910

17. Hexokinase (D-Glucosamine:ATP), EC 2.7.1.1, 2.7.1.8
   ATP + D-Glucosamine → ADP + D-Glucosamine 6-phosphate + H+  (cytosol)
   Genes: EC2845350_RS13250 or WP_001208132.1
   Rhea 10951; KEGG R01961; MetaNetX MNXR100613

Genes: WP_001394919.1, EC2845350_RS25660, WP_000816471.1, WP_000224714.1, EC2845350_RS19215, WP_001329081.1, WP_000271154.1, EC2845350_RS04415, WP_001400218.1, EC2845350_RS19205, WP_001300570.1, EC2845350_RS19200, WP_000209020.1, WP_001586234.1, EC2845350_RS04910, WP_001401364.1, EC2845350_RS04420, WP_001237072.1, 1116124.3.4254.peg, EC2845350_RS13250, WP_001208132.1, WP_000006621.1, EC2845350_RS22045, WP_001401115.1, EC2845350_RS17815, WP_001720806.1, WP_000734419.1, EC2845350_RS12530, EC2845350_RS17820, EC2845350_RS22040, WP_032141272.1, EC2845350_RS01575, WP_000565966.1, EC2845350_RS19060, WP_000357259.1, 1116124.3.4255_5_4.peg

Subsystem: Aminosugar metabolism